One subsystem of 84135.157 (emmamglass/ProbioticsAndWomensHealth), a genome-scale metabolic model of Gemella sanguinis: 9 reactions and 7 genes.
The model file names no subsystems; reactions are grouped by the subsystem or pathway that their identifiers have in BiGG, VMH, KEGG or MetaCyc, so a group may be only a fragment of its pathway.
Gene identifiers with a prefix, such as bba:Bd0234, appear to be sequence matches in KEGG and can belong to other species.

reaction | equation | compartment | EC | gene rule | PMID
ANS | L-Glutamine + Chorismate -> Pyruvate + Anthranilate + L-Glutamate + H+ | cytosol | 4.1.3.27 | bba:Bd0234 | -
ANPRT | Anthranilate + PRPP -> N-5-phosphoribosyl-anthranilate + PPi + H+ | cytosol | 2.4.2.18 | daa:AKL17_1428 | -
Chorismate Pyruvate-Lyase (Amino-Accepting; Anthranilate-Forming) | NH3 + Chorismate -> H2O + Pyruvate + H+ + Anthranilate | cytosol | 4.1.3.27 | bba:Bd0234 | -
L-Arogenate hydro-lyase (decarboxylating) | Pretyrosine + H+ -> L-Phenylalanine + H2O + CO2 | cytosol | 4.2.1.51, 4.2.1.91 | ful:C4N20_13790 or dho:Dia5BBH33_14200 | -
L-arogenate:2-oxoglutarate aminotransferase | Oxaloacetate + Pretyrosine <-> L-Aspartate + Prephenate | cytosol | 2.6.1.57, 2.6.1.78 | mdv:C5Q96_00430 | -
Prephenate Dehydratase | Prephenate + H+ -> Phenylpyruvate + H2O + CO2 | cytosol | 4.2.1.51, 4.2.1.91 | ful:C4N20_13790 or dho:Dia5BBH33_14200 | -
Chorismate Mutase | Chorismate -> Prephenate | cytosol | 5.4.99.5 | gsa:FOC50_01630 | -
(1S,2R)-1-C-(Indol-3-Yl)Glycerol 3-Phosphate D-Glyceraldehyde-3-Phosphate-Lyase | Indoleglycerol phosphate <-> indol + Glyceraldehyde3-phosphate | cytosol | 4.1.2.8, 4.2.1.20 | gsa:FOC50_03835 | -
L-Serine hydro-lyase (adding indoleglycerol-phosphate) | L-Serine + indol -> L-Tryptophan + H2O | cytosol | 4.2.1.122, 4.2.1.20 | gsa:FOC50_03835 | -

Genes: bba:Bd0234, ful:C4N20_13790, dho:Dia5BBH33_14200, mdv:C5Q96_00430, gsa:FOC50_01630, daa:AKL17_1428, gsa:FOC50_03835

Subsystem: Phenylalanine, tyrosine and tryptophan biosynthesis